Sphingolipid metabolism in Sinorhizobium meliloti Rm41
Subsystem of Path2Models BMID000000142672, a genome-scale metabolic model of Sinorhizobium meliloti Rm41. It holds 4 reactions and 6 genes.
The model assigns no subsystems; reactions are grouped by the KEGG pathway of their KEGG reaction, so a group may be only a fragment of its pathway. Arrows are two-way because the pipeline did not curate directions.

1. Digalactosylceramide galactohydrolase (MNXR54757_i), EC 3.2.1.22
   H2O + lactosyl-N-acylsphingosine <=> D-galactosyl-N-acylsphingosine + D-galactopyranose  (intracellular)
   Genes: BN406_05140 or BN406_05145
   KEGG R04019, R06094

2. Sulfatide sulfohydrolase (MNXR6417_i), EC 3.1.6.1, 3.1.6.8
   2 H(+) + D-galactosyl-N-acylsphingosine + sulfate <=> galactosylceramide sulfate + H2O  (intracellular)
   Genes: BN406_01386 or BN406_04320 or BN406_04653
   KEGG R04856, R06280

3. R06099 (MNXR59478_i), EC 3.2.1.23
   H2O + lactosyl-N-acylsphingosine <=> beta-D-glucosyl-(1<->1)-ceramide + D-galactopyranose  (intracellular)
   Genes: BN406_05132
   KEGG R03355, R06099

4. UDP-galactose:beta-D-glucosyl-(1<->1)-ceramide beta-1,4-galactosyltransferase (MNXR57570_i), EC 2.4.1.274, 2.4.1.275
   H(+) + UDP + lactosyl-N-acylsphingosine <=> beta-D-glucosyl-(1<->1)-ceramide + UDP-alpha-D-galactose  (intracellular)
   Genes: BN406_05132
   KEGG R03354, R06276